One subsystem of output_orthofinder_from_HS (PaulineGHG/aucomana), a genome-scale metabolic model of an organism or community that the file does not name: 7 reactions and 17 genes.

reaction | equation | compartment | EC | gene rule | PMID
dihydroorotase, homodimeric type | (S)-dihydroorotate + H2O <=> H+ + N-carbamoyl-L-aspartate | cytosol | - | EC042_1129 | -
aspartate carbamoyltransferase | L-aspartate + carbamoyl phosphate <=> H+ + phosphate + N-carbamoyl-L-aspartate | cytosol | - | (EC042_4722) or (EC042_4723) | -
glutaminase | L-glutamine + H2O => L-glutamate + ammonium | cytosol | - | (EC042_2268) or (EC042_0034) or (EC042_2708) or (EC042_2979) or (EC042_0702) or (EC042_2266) or (EC042_0035) or (EC042_3502) or (EC042_0524) or (EC042_1657) or (EC042_3503) | -
orotate phosphoribosyltransferase | orotidine 5'-phosphate + diphosphate <=> 5-phospho-α-D-ribose 1-diphosphate + orotate | cytosol | - | EC042_3948 | -
orotidine 5'-phosphate decarboxylase | H+ + orotidine 5'-phosphate => CO2 + UMP | cytosol | - | EC042_1406 | -
carbamoyl-phosphate synthase | 2 ATP + hydrogencarbonate + ammonium => 2 ADP + phosphate + carbamoyl phosphate + 2 H+ | cytosol | - | (EC042_0034) or (EC042_0035) | -
dihydroorotate oxidase | fumarate + (S)-dihydroorotate => orotate + succinate | cytosol | - | (EC042_1029) or (EC042_1129) | -

Subsystem: UMP biosynthesis II